Pathway: Cyanoamino acid metabolism - Listeria monocytogenes SLCC2540 (serotype 3b)
KEGG pathway lmot00460
Organism: Listeria monocytogenes SLCC2540 (serotype 3b) (Prokaryotes > Bacteria > Bacilli > Listeria)
Genes are placed on KEGG's reference pathway by orthology. The organism may not use every step.
Class: Metabolism > Metabolism of other amino acids

Reactions
L-Asparagine => L-Aspartate. L-Asparagine + H2O <=> L-Aspartate + Ammonia (R00485, EC 3.5.1.1). Catalysed by L-asparaginase: ansA (LMOSLCC2540_2021).
Dhurrin => (S)-4-Hydroxymandelonitrile. Dhurrin + H2O <=> (S)-4-Hydroxymandelonitrile + beta-D-Glucose (R10035, EC 3.2.1.21). Catalysed by beta-glucosidase: bglX-1 (LMOSLCC2540_1809), bglX-2 (LMOSLCC2540_2834); beta-glucosidase: LMOSLCC2540_0386.
Glycine <=> L-Serine. 5,10-Methylenetetrahydrofolate + Glycine + H2O <=> Tetrahydrofolate + L-Serine (R00945, EC 2.1.2.1). Catalysed by glycine hydroxymethyltransferase: glyA (LMOSLCC2540_2572).
Prunasin => Mandelonitrile. Prunasin + H2O <=> Mandelonitrile + D-Glucose (R02558, EC 3.2.1.21). Catalysed by beta-glucosidase: bglX-1, bglX-2; beta-glucosidase: LMOSLCC2540_0386.
Amygdalin => Prunasin. Prunasin + D-Glucose <=> Amygdalin + H2O (R02985, EC 3.2.1.21). Catalysed by beta-glucosidase: bglX-1, bglX-2; beta-glucosidase: LMOSLCC2540_0386.
Lotaustralin => (2R)-2-Hydroxy-2-methylbutanenitrile. Lotaustralin + H2O <=> (2R)-2-Hydroxy-2-methylbutanenitrile + beta-D-Glucose (R10039, EC 3.2.1.21). Catalysed by beta-glucosidase: bglX-1, bglX-2; beta-glucosidase: LMOSLCC2540_0386.
Linamarin => Acetone cyanohydrin. Linamarin + H2O <=> Acetone cyanohydrin + beta-D-Glucose (R10040, EC 3.2.1.21). Catalysed by beta-glucosidase: bglX-1, bglX-2; beta-glucosidase: LMOSLCC2540_0386.
